Peptidoglycan biosynthesis in Dinoroseobacter shibae DFL 12 = DSM 16493
Subsystem of KBase model GCF_000018145.1, a genome-scale metabolic model of Dinoroseobacter shibae DFL 12 = DSM 16493. It holds 7 reactions and 5 genes.
The model file names no subsystems; reactions are grouped by the subsystem or pathway that their identifiers have in BiGG, VMH, KEGG or MetaCyc, so a group may be only a fragment of its pathway.

1. Undecaprenyl-diphosphate phosphohydrolase (rxn03901_c0), EC 3.6.1.27
   H2O + Bactoprenyl diphosphate => Phosphate + 2 H+ + Undecaprenylphosphate  (cytosol)
   Genes: DSHI_RS18185
   KEGG R05627

2. UDPMurAc(oyl-L-Ala-D-gamma-Glu-L-Lys-D-Ala-D-Ala):undecaprenyl-phosphate phospho-N-acetylmuramoyl-pentapeptide-transferase (rxn03903_c0), EC 2.7.8.13
   Undecaprenylphosphate + UDPMurAc(oyl-L-Ala-D-gamma-Glu-L-Lys-D-Ala-D-Ala) <=> UMP + MurAc(oyl-L-Ala-D-gamma-Glu-L-Lys-D-Ala-D-Ala)-diphospho- undecaprenol  (cytosol)
   Genes: DSHI_RS12560
   KEGG R05629

3. UDP-N-acetylmuramoyl-L-alanyl-gamma-D-glutamyl-meso-2,6-diaminopimeloyl-D-alanyl-D-alanine:undecaprenyl-phosphate phospho-N-acetylmuramoyl-pentapeptide-transferase (rxn03904_c0), EC 2.7.8.13
   Undecaprenylphosphate + UDP-N-acetylmuramoyl-L-alanyl-D-glutamyl-6-carboxy-L-lysyl-D-alanyl- D-alanine <=> UMP + Undecaprenyl-diphospho-N-acetylmuramoyl-L-alanyl-D-glutamyl-meso-2-6-diaminopimeloyl-D-alanyl-D-alanine  (cytosol)
   Genes: DSHI_RS12560
   KEGG R05630

4. UDP-N-acetyl-D-glucosamine:undecaprenyl-diphospho-N-acetylmuramoyl-L-alanyl-gamma-D-glutamyl-meso-2,6-diaminopimeloyl-D-alanyl-D-alanine 4-beta-N-acetylglucosaminlytransferase (rxn03408_c0), EC 2.4.1.227
   UDP-N-acetylglucosamine + Undecaprenyl-diphospho-N-acetylmuramoyl-L-alanyl-D-glutamyl-meso-2-6-diaminopimeloyl-D-alanyl-D-alanine <=> UDP + Undecaprenyl-diphospho-N-acetylmuramoyl--N-acetylglucosamine-L-ala-D-glu-meso-2-6-diaminopimeloyl-D-ala-D-ala  (cytosol)
   Genes: DSHI_RS12330
   KEGG R05032

5. Undecaprenyl-diphospho-N-acetylmuramoyl-(N-acetylglucosamine)- (rxn03409_c0), EC 6.3.1.2
   ATP + NH3 + Undecaprenyl-diphospho-N-acetylmuramoyl--N-acetylglucosamine-L-ala-D-glu-meso-2-6-diaminopimeloyl-D-ala-D-ala => ADP + Phosphate + H+ + Undecaprenyl-diphospho-N-acetylmuramoyl-(N-acetylglucosamine)-L-alanyl-D-glutaminyl-meso-2,6-diaminopimeloyl-D-alanyl-D-alanine  (cytosol)
   Genes: DSHI_RS09390 and DSHI_RS09520

6. UDP-N-acetyl-D-glucosamine:N-acetyl-alpha-D-muramyl(oyl-L-Ala-gamma-D-Glu-L-Lys-D-Ala-D-Ala)-diphosphoundecaprenol 4-beta-N-acetylglucosaminlytransferase (rxn03933_c0), EC 2.4.1.227
   UDP-N-acetylglucosamine + MurAc(oyl-L-Ala-D-gamma-Glu-L-Lys-D-Ala-D-Ala)-diphospho- undecaprenol <=> UDP + Undecaprenyl-diphospho-N-acetylmuramoyl-(N-acetylglucosamine)-L-alanyl-gamma-D-glutamyl-L-lysyl-D-alanyl-D-alanine  (cytosol)
   Genes: DSHI_RS12330
   KEGG R05662

7. Undecaprenyl-diphospho-N-acetylmuramoyl-(N-acetylglucosamine)-L-alanyl-gamma-D-glutamyl-L-lysyl-D-alanyl-D-alanine:ammonia ligase (ADP-forming) (rxn03407_c0), EC 6.3.5.-
   ATP + NH3 + Undecaprenyl-diphospho-N-acetylmuramoyl-(N-acetylglucosamine)-L-alanyl-gamma-D-glutamyl-L-lysyl-D-alanyl-D-alanine => ADP + Phosphate + H+ + Undecaprenyl-diphospho-N-acetylmuramoyl-(N-acetylglucosamine)-L-alanyl-D-isoglutaminyl-L-lysyl-D-alanyl-D-alanine  (cytosol)
   Genes: DSHI_RS09390 and DSHI_RS09520
   KEGG R05030